A KEGG organism pathway
Organism: Mycobacterium sp. VKM Ac-1817D (Prokaryotes > Bacteria > Actinomycetota > Mycobacterium)
Projected from a reference pathway through KEGG orthologs, so not all of it need apply to this organism.

## Reaction sequence 1 (genes listed for only part of it)
1. Chorismate <=> Isochorismate (R01717, EC 5.4.4.2). Catalysed by isochorismate synthase: G155_09645.
2. Isochorismate => 2-Succinyl-5-enolpyruvyl-6-hydroxy-3-cyclohexene-1-carboxylate. Isochorismate + 2-Oxoglutarate <=> 2-Succinyl-5-enolpyruvyl-6-hydroxy-3-cyclohexene-1-carboxylate + CO2 (R08165, EC 2.2.1.9). Catalysed by 2-succinyl-5-enolpyruvyl-6-hydroxy-3-cyclohexene-1-carboxylate synthase: G155_25335.
3. 2-Succinyl-5-enolpyruvyl-6-hydroxy-3-cyclohexene-1-carboxylate => (1R,6R)-6-Hydroxy-2-succinylcyclohexa-2,4-diene-1-carboxylate. Reaction R08166. No gene is listed for this step.
4. (1R,6R)-6-Hydroxy-2-succinylcyclohexa-2,4-diene-1-carboxylate => 2-Succinylbenzoate. 2-Succinylbenzoate + H2O <=> (1R,6R)-6-Hydroxy-2-succinylcyclohexa-2,4-diene-1-carboxylate (R04031, EC 4.2.1.113). Catalysed by o-succinylbenzoate synthase: G155_15930, G155_25355.
5. 2-Succinylbenzoate => 2-Succinylbenzoyl-CoA. ATP + 2-Succinylbenzoate + CoA <=> AMP + Diphosphate + 2-Succinylbenzoyl-CoA (R04030, EC 6.2.1.26). Catalysed by o-succinylbenzoate---CoA ligase: G155_25460.
6. 2-Succinylbenzoyl-CoA <=> 1,4-Dihydroxy-2-naphthoyl-CoA. 2-Succinylbenzoyl-CoA <=> 1,4-Dihydroxy-2-naphthoyl-CoA + H2O (R07263, EC 4.1.3.36). Catalysed by naphthoate synthase: G155_25410.
7. 1,4-Dihydroxy-2-naphthoyl-CoA => 1,4-Dihydroxy-2-naphthoate. 1,4-Dihydroxy-2-naphthoyl-CoA + H2O <=> 1,4-Dihydroxy-2-naphthoate + CoA (R07262, EC 3.1.2.28). Catalysed by 1,4-dihydroxy-2-naphthoyl-CoA hydrolase: G155_16490.
8. 1,4-Dihydroxy-2-naphthoate + all-trans-Polyprenyl diphosphate => Demethylmenaquinol. all-trans-Polyprenyl diphosphate + 1,4-Dihydroxy-2-naphthoate <=> Demethylmenaquinol + Diphosphate + CO2 (R10757, EC 2.5.1.74). Catalysed by 1,4-dihydroxy-2-naphthoate polyprenyltransferase: G155_25515.
9. Demethylmenaquinol => Menaquinol. Demethylmenaquinol + S-Adenosyl-L-methionine <=> Menaquinol + S-Adenosyl-L-homocysteine (R09736, EC 2.1.1.163). Catalysed by demethylmenaquinone methyltransferase / 2-methoxy-6-polyprenyl-1,4-benzoquinol methylase: G155_25300.

## Further reactions
  2-Methoxy-6-all-trans-polyprenyl-1,4-benzoquinol => 5-Methoxy-2-methyl-3-(all-trans-polyprenyl)benzene-1,4-diol. S-Adenosyl-L-methionine + 2-Methoxy-6-all-trans-polyprenyl-1,4-benzoquinol <=> S-Adenosyl-L-homocysteine + 5-Methoxy-2-methyl-3-(all-trans-polyprenyl)benzene-1,4-diol (R09737, EC 2.1.1.201). Catalysed by demethylmenaquinone methyltransferase / 2-methoxy-6-polyprenyl-1,4-benzoquinol methylase: G155_25300.
  Phylloquinone => Phylloquinol. Phylloquinone + NADH + H+ <=> Phylloquinol + NAD+ (R03816, EC 1.6.5.2). Catalysed by NAD(P)H dehydrogenase (quinone): G155_11420, G155_17785.
  Menaquinone => Menaquinol. Menaquinone + H+ + NADH <=> Menaquinol + NAD+ (R02964, EC 1.6.5.2). Catalysed by NAD(P)H dehydrogenase (quinone): G155_11420, G155_17785.
  2-Polyprenyl-6-methoxy-1,4-benzoquinone + S-Adenosyl-L-methionine <=> 2-Polyprenyl-3-methyl-6-methoxy-1,4-benzoquinone + S-Adenosyl-L-homocysteine (R08774). Catalysed by demethylmenaquinone methyltransferase / 2-methoxy-6-polyprenyl-1,4-benzoquinol methylase: G155_25300.

## Compounds on the reference map, across all species
L-Tyrosine; 4-Hydroxybenzoate; p-Coumaroyl-CoA; Chorismate; Geranyl diphosphate; Geranylgeranyl diphosphate; Ubiquinol; Ubiquinone; trans-Cinnamate; Homogentisate; 4-Coumarate; Menaquinone; Isochorismate; 3-(4-Hydroxyphenyl)pyruvate; Phylloquinone; alpha-Tocopherol; gamma-Tocopherol; 2-Succinylbenzoate; 4-Hydroxybenzoyl-CoA; 2-Succinylbenzoyl-CoA; Phylloquinol; 1,4-Dihydroxy-2-naphthoate; (R)-3-(4-Hydroxyphenyl)lactate; 4-(beta-D-Glucosyloxy)benzoate; all-trans-Nonaprenyl diphosphate; Phytyl diphosphate; 2-Polyprenylphenol; (1R,6R)-6-Hydroxy-2-succinylcyclohexa-2,4-diene-1-carboxylate; Menaquinol; all-trans-Polyprenyl diphosphate; 4-Hydroxy-3-polyprenylbenzoate; Vitamin K1 epoxide; Spirodilactone; Geranylhydroquinone; 2-Phytyl-1,4-naphthoquinone; delta-Tocopherol; beta-Tocopherol; alpha-Tocotrienol; beta-Tocotrienol; gamma-Tocotrienol; delta-Tocotrienol; 1,4-Dihydroxy-2-naphthoyl-CoA; 2-Methyl-6-phytylquinol; 2,3-Dimethyl-5-phytylquinol; 2-Succinyl-5-enolpyruvyl-6-hydroxy-3-cyclohexene-1-carboxylate; Plastoquinol-9; Futalosine; Dehypoxanthine futalosine; Cyclic dehypoxanthine futalosine; 1,4-Dihydroxy-6-naphthoate; Shikonin; 2-Polyprenyl-6-hydroxyphenol; 2-Polyprenyl-6-methoxyphenol; 3,4-Dihydroxy-5-polyprenylbenzoate; 3-Methoxy-4-hydroxy-5-polyprenylbenzoate; 2-Polyprenyl-3-methyl-6-methoxy-1,4-benzoquinone; 2-Polyprenyl-3-methyl-5-hydroxy-6-methoxy-1,4-benzoquinone; 2-Methyl-6-solanyl-1,4-benzoquinol; Geranyl-hydroxybenzoate; 3''-Hydroxy-geranylhydroquinone; Deoxyshikonin; Dihydroechinofuran; Dihydroshikonofuran; Demethylmenaquinol; 2-Methoxy-6-all-trans-polyprenyl-1,4-benzoquinol; 5-Methoxy-2-methyl-3-(all-trans-polyprenyl)benzene-1,4-diol; 2,3-Epoxymenaquinone; 6-Geranylgeranyl-2-methylbenzene-1,4-diol; 6-Geranylgeranyl-2,3-dimethylbenzene-1,4-diol; 3-[(1-Carboxyvinyl)oxy]benzoate; 6-Amino-6-deoxyfutalosine; Demethylphylloquinol; 3-Demethylubiquinol; 2-Carboxy-1,4-naphthoquinone

The pathway described above: Ubiquinone and other terpenoid-quinone biosynthesis - Mycobacterium sp. VKM Ac-1817D
KEGG pathway myv00130
Class: Metabolism > Metabolism of cofactors and vitamins

Ubiquinone (UQ), also called coenzyme Q, and plastoquinone (PQ) are electron carriers in oxidative phosphorylation and photosynthesis, respectively. The quinoid nucleus of ubiquinone is derived from the shikimate pathway; 4-hydroxybenzoate is directly formed from chorismate in bacteria, while it can be formed from either chorismate or tyrosine in yeast. The following biosynthesis of terpenoid moiety involves reactions of prenylation, decarboxylation, and three hydroxylations alternating with three methylations. The order of these reactions are somewhat different between bacteria and yeast. Phylloquinone (vitamin K1), menaquinone (vitamin K2), and tocopherol (vitamin E) are fat-soluble vitamins. Phylloquinone is a compound present in all photosynthetic plants serving as a cofactor for photosystem I-mediated electron transport. Menaquinone is an obligatory component of the electron-transfer pathway in bacteria.

## Related pathways
  Oxidative phosphorylation; Phenylalanine, tyrosine and tryptophan biosynthesis; Terpenoid backbone biosynthesis
